One subsystem of AGORA2 Escherichia coli BL21, a genome-scale metabolic model of Escherichia coli BL21, version 2.01: 12 reactions and 9 genes.

reaction | equation | compartment | EC | gene rule | PMID
ATP phosphoribosyltransferase | ATP + 5-Phospho-alpha-D-ribose 1-diphosphate => Diphosphate + 1-(5-Phosphoribosyl)-ATP | cytosol | 2.4.2.17 | 511693.5.2044_1.peg | -
phosphoribosyl-ATP pyrophosphatase | Water + 1-(5-Phosphoribosyl)-ATP => proton + Diphosphate + 1-(5-Phosphoribosyl)-AMP | cytosol | 3.6.1.31 | 511693.5.2051_5_4.peg | -
phosphoribosyl-AMP cyclohydrolase | Water + 1-(5-Phosphoribosyl)-AMP => 1-(5-Phosphoribosyl)-5-[(5-phosphoribosylamino)methylideneamino]imidazole-4-carboxamide | cytosol | 3.5.4.19 | 511693.5.2051_5_4.peg | -
1-(5-phosphoribosyl)-5-[(5-phosphoribosylamino)methylideneamino)imidazole-4-carboxamide isomerase | 1-(5-Phosphoribosyl)-5-[(5-phosphoribosylamino)methylideneamino]imidazole-4-carboxamide <=> 5-[(5-phospho-1-deoxyribulos-1-ylamino)methylideneamino]-1-(5-phosphoribosyl)imidazole-4-carboxamide | cytosol | 5.3.1.16 | 511693.5.2049_6.peg | -
Imidazole-glycerol-3-phosphate synthase | L-glutamine + 5-[(5-phospho-1-deoxyribulos-1-ylamino)methylideneamino]-1-(5-phosphoribosyl)imidazole-4-carboxamide => 5-Amino-1-(5-Phospho-D-ribosyl)imidazole-4-carboxamide + D-erythro-1-(Imidazol-4-yl)glycerol 3-phosphate + L-glutamate + proton | cytosol | 2.4.2.- | 511693.5.2048_7.peg | -
imidazoleglycerol-phosphate dehydratase | D-erythro-1-(Imidazol-4-yl)glycerol 3-phosphate => Water + 3-(Imidazol-4-yl)-2-oxopropyl phosphate | cytosol | 4.2.1.19 | 511693.5.2047_11_8.peg | -
Histidinol-phosphate aminotransferase (EC 2.6.1.9) | 2-Oxoglutarate + L-Histidinol phosphate <=> L-glutamate + 3-(Imidazol-4-yl)-2-oxopropyl phosphate | cytosol | 2.6.1.9 | 511693.5.2046_9.peg | -
histidinol-phosphatase | Water + L-Histidinol phosphate => L-Histidinol + hydrogenphosphate | cytosol | 3.1.3.15 | 511693.5.2047_11_8.peg | -
histidinol dehydrogenase | Water + L-Histidinol + 2 Nicotinamide adenine dinucleotide => 3 proton + L-histidine + 2 Nicotinamide adenine dinucleotide - reduced | cytosol | 1.1.1.23 | 511693.5.2045_15.peg | -
L-histidinol:NAD+ oxidoreductase | L-Histidinol + Nicotinamide adenine dinucleotide <=> proton + L-Histidinal + Nicotinamide adenine dinucleotide - reduced | cytosol | - | SR36_RS09935 | -
L-histidinal:NAD+ oxidoreductase | Water + L-Histidinal + Nicotinamide adenine dinucleotide => 2 proton + L-histidine + Nicotinamide adenine dinucleotide - reduced | cytosol | - | SR36_RS09935 | -
iad[c] amidohydrolase | Water + Indole-3-acetamide => indole-3-acetate + Ammonium | cytosol | 3.5.1.4 | SR36_RS01130 | -

Genes: 511693.5.2044_1.peg, 511693.5.2045_15.peg, SR36_RS09935, 511693.5.2047_11_8.peg, 511693.5.2046_9.peg, 511693.5.2048_7.peg, SR36_RS01130, 511693.5.2051_5_4.peg, 511693.5.2049_6.peg

Subsystem: Histidine metabolism